Pathway: Alanine, aspartate and glutamate metabolism - Listeria monocytogenes NE dc2014
KEGG pathway lmok00250
Organism: Listeria monocytogenes NE dc2014 (Prokaryotes > Bacteria > Bacilli > Listeria)
Derived from the reference map by orthology, which does not show that the pathway is active here.
Class: Metabolism > Amino acid metabolism

GABA (gamma-Aminobutyrate) shunt (module M00027, partly present)
1. L-Glutamate => 4-Aminobutanoate. L-Glutamate <=> 4-Aminobutanoate + CO2 (R00261, EC 4.1.1.15). Catalysed by glutamate decarboxylase: CQ02_12350.
2. 4-Aminobutanoate <=> Succinate semialdehyde. Reaction R01648 or R10178. No gene is listed for this step.
3. Succinate semialdehyde => Succinate. Succinate semialdehyde + NAD+ + H2O <=> Succinate + NADH + H+ (R00713, EC 1.2.1.16). Catalysed by succinate-semialdehyde dehydrogenase / glutarate-semialdehyde dehydrogenase: gabD (CQ02_04785). Alternatively: Succinate semialdehyde + NADP+ + H2O <=> Succinate + NADPH + H+ (R00714, EC 1.2.1.16, 1.2.1.79). Catalysed by succinate-semialdehyde dehydrogenase / glutarate-semialdehyde dehydrogenase: gabD.

Further reactions
L-Glutamate <=> Ammonia + 2-Oxoglutarate. L-Glutamate + NADP+ + H2O <=> 2-Oxoglutarate + Ammonia + NADPH + H+ (R00248, EC 1.4.1.13, 1.4.1.4). Catalysed by glutamate dehydrogenase (NADP+): CQ02_03030; glutamate synthase (NADPH) large chain: CQ02_09005; glutamate synthase (NADPH) small chain: CQ02_09000.
L-Glutamine + 2-Oxoglutarate => L-Glutamate. 2 L-Glutamate + NADP+ <=> L-Glutamine + 2-Oxoglutarate + NADPH + H+ (R00114, EC 1.4.1.13). Catalysed by glutamate synthase (NADPH) large chain: CQ02_09005; glutamate synthase (NADPH) small chain: CQ02_09000.
L-Glutamate => L-Glutamine. ATP + L-Glutamate + Ammonia <=> ADP + Orthophosphate + L-Glutamine (R00253, EC 6.3.1.2). Catalysed by glutamine synthetase: CQ02_06690.
L-Glutamine => Ammonia + L-Glutamate. L-Glutamine + H2O <=> L-Glutamate + Ammonia (R00256, EC 3.5.1.2, 6.3.5.5). Catalysed by carbamoyl-phosphate synthase large subunit: CQ02_09525; carbamoyl-phosphate synthase small subunit: CQ02_09530; phosphoribosylformylglycinamidine synthase subunit PurQ / glutaminase: CQ02_09185.
L-Glutamine => Carbamoyl phosphate. 2 ATP + L-Glutamine + HCO3- + H2O <=> 2 ADP + Orthophosphate + L-Glutamate + Carbamoyl phosphate (R00575, EC 6.3.5.5). Catalysed by carbamoyl-phosphate synthase large subunit: CQ02_09525; carbamoyl-phosphate synthase small subunit: CQ02_09530.
2-Oxoglutaramate => 2-Oxoglutarate. 2-Oxoglutaramate + H2O <=> 2-Oxoglutarate + Ammonia (R00269, EC 3.5.1.3). Catalysed by omega-amidase: CQ02_01600.
L-Glutamine => D-Glucosamine 6-phosphate. L-Glutamine + D-Fructose 6-phosphate <=> L-Glutamate + D-Glucosamine 6-phosphate (R00768, EC 2.6.1.16). Catalysed by glutamine---fructose-6-phosphate transaminase (isomerizing): CQ02_03905.
L-Glutamine => 5-Phosphoribosylamine. 5-Phosphoribosylamine + Diphosphate + L-Glutamate <=> L-Glutamine + 5-Phospho-alpha-D-ribose 1-diphosphate + H2O (R01072, EC 2.4.2.14). Catalysed by amidophosphoribosyltransferase: CQ02_09175.
Pyruvate => L-Alanine. L-Alanine + NAD+ + H2O <=> Pyruvate + Ammonia + NADH + H+ (R00396, EC 1.4.1.1). Catalysed by alanine dehydrogenase: CQ02_08095.
2-Oxosuccinamate => Oxaloacetate. 2-Oxosuccinamate + H2O <=> Oxaloacetate + Ammonia (R00348, EC 3.5.1.3). Catalysed by omega-amidase: CQ02_01600.
L-Aspartate <=> Oxaloacetate. L-Aspartate + 2-Oxoglutarate <=> Oxaloacetate + L-Glutamate (R00355, EC 2.6.1.1). Catalysed by aspartate aminotransferase: CQ02_09840.
L-Aspartate => Oxaloacetate. L-Aspartate + H2O + Oxygen <=> Oxaloacetate + Ammonia + Hydrogen peroxide (R00357, EC 1.4.3.16). Catalysed by L-aspartate oxidase: CQ02_10450.
L-Asparagine => L-Aspartate. L-Asparagine + H2O <=> L-Aspartate + Ammonia (R00485, EC 3.5.1.1). Catalysed by L-asparaginase: CQ02_10055.
L-Aspartate <=> L-Asparagine. ATP + L-Aspartate + L-Glutamine + H2O <=> AMP + Diphosphate + L-Asparagine + L-Glutamate (R00578, EC 6.3.5.4). Catalysed by asparagine synthase (glutamine-hydrolysing): CQ02_08530.
L-Aspartate => N6-(1,2-Dicarboxyethyl)-AMP. GTP + IMP + L-Aspartate <=> GDP + Orthophosphate + N6-(1,2-Dicarboxyethyl)-AMP (R01135, EC 6.3.4.4). Catalysed by adenylosuccinate synthase: CQ02_00335.
N6-(1,2-Dicarboxyethyl)-AMP => Fumarate. N6-(1,2-Dicarboxyethyl)-AMP <=> Fumarate + AMP (R01083, EC 4.3.2.2). Catalysed by adenylosuccinate lyase: CQ02_09200.
L-Aspartate => N-Carbamoyl-L-aspartate. Carbamoyl phosphate + L-Aspartate <=> Orthophosphate + N-Carbamoyl-L-aspartate (R01397, EC 2.1.3.2). Catalysed by aspartate carbamoyltransferase catalytic subunit: CQ02_09540.
L-Aspartate => N-(L-Arginino)succinate. ATP + L-Citrulline + L-Aspartate <=> AMP + Diphosphate + N-(L-Arginino)succinate (R01954, EC 6.3.4.5). Catalysed by argininosuccinate synthase: CQ02_10830.
N-(L-Arginino)succinate => Fumarate. N-(L-Arginino)succinate <=> Fumarate + L-Arginine (R01086, EC 4.3.2.1). Catalysed by argininosuccinate lyase: CQ02_10835.
